AminoAcids LysMetabolism in Plasmodium falciparum
Subsystem of all_models_refined (auz107/DS_Lab), a genome-scale metabolic model of Plasmodium falciparum. It holds 4 reactions and 4 genes.

1. 4-acetamidobutyrate_deacetylase, EC 3.5.1.63
   4_Acetamidobutanoate + H2O -> 4_Aminobutanoate + Acetate  (cytosol)

2. saccharopine dehydrogenase (NAD+, L-lysine-forming), EC 1.5.1.7
   H2O + NAD+ + L_Saccharopine <-> 2_Oxoglutarate + H + L_Lysine + Nicotinamide adenine dinucleotide reduced  (cytosol)
   Genes: PFB0880w

3. Lysine_decarboxylase, EC 4.1.1.18
   H + L_Lysine -> 1 5 Diaminopentane + CO2  (cytosol)
   Genes: PFD0285c

4. Lysine-tRNA_ligase, EC 6.1.1.6
   ATP + L_Lysine + tRNA_Lys -> AMP + L Lysine tRNA Lys + Diphosphate  (cytosol)
   Genes: (PF13_0262) or (PF14_0166)

Genes: PFD0285c, PF13_0262, PF14_0166, PFB0880w